One subsystem of mcadre_results (LewisLabUCSD/iCHO3K), a genome-scale metabolic model of Homo sapiens: 146 reactions and 101 genes.

reaction | equation | compartment | EC | gene rule | PMID
adenylate kinase | AMP + ATP <=> 2 ADP | cytosol | 2.7.4.3 | (AK7) or (AK1) or (AK5) or (AK5) | -
adenylate kinase, mitochondrial | AMP + ATP <=> 2 ADP | mitochondrion | 2.7.4.3 | (AK4) or (AK4) or (AK2) or (AK2) or (AK2) or (AK4) | -
adentylate kinase (GTP) | AMP + GTP <=> ADP + GDP | cytosol | 2.7.4.10, 2.7.4.4 | (AK5) or (AK5) | -
adentylate kinase (GTP) | AMP + GTP <=> ADP + GDP | mitochondrion | 2.7.4.10, 2.7.4.4 | AK3 | -
adenylate cyclase | ATP => cAMP + Diphosphate | cytosol | 4.6.1.1 | (ADCY6) or (ADCY10) or (ADCY3) or (ADCY6) or (ADCY8) or (ADCY2) or (ADCY7) or (ADCY1) or (ADCY4) or (ADCY9) or (ADCY5) | -
3',5'-cyclic-nucleotide phosphodiesterase | cAMP + H2O => AMP + H+ | cytosol | 3.1.4.17, 3.1.4.53 | (PDE3A) or (PDE4B) or (PDE8A) or (PDE1B) or (PDE7A) or (PDE4C) or (PDE7A) or (PDE1C) or (PDE4D) or (PDE1A) or (PDE3B) or (PDE8B) or (PDE10A) or (PDE8A) or (PDE3B) or (PDE4A) or (PDE2A) or (PDE1A) or (PDE8A) or (PDE11A) or (PDE7B) or (PDE8A) or (PDE8A) | -
adenosine kinase, mitochondrial | Adenosine + ATP => ADP + AMP + H+ | mitochondrion | 2.7.1.20, 2.7.1.74 | - | -
ADPribose diphosphatase | ADPribose + H2O => AMP + 2 H+ + alpha-D-Ribose 5-phosphate | cytosol | 3.6.1.13 | NUDT5 | -
Adenosine monophosphate deaminase | AMP + H2O + H+ => IMP + Ammonium | cytosol | 3.5.4.17, 3.5.4.6 | (AMPD2) or (AMPD1) or (AMPD2) or (AMPD3) or (AMPD2) | -
adenylosuccinate synthase | L-Aspartate + GTP + IMP => N6-(1,2-Dicarboxyethyl)-AMP + GDP + 2 H+ + Phosphate | cytosol | 6.3.4.4 | (ADSS2) or (ADSS1) or (ADSS1) | -
adenylosuccinate lyase | N6-(1,2-Dicarboxyethyl)-AMP => AMP + Fumarate | cytosol | - | (ADSL) or (ADSL) | -
IMP dehydrogenase | H2O + IMP + NAD+ => H+ + NADH + Xanthosine 5'-phosphate | cytosol | 1.1.1.205 | (IMPDH1) or (IMPDH2) or (IMPDH1) | -
GMP synthase | ATP + L-Glutamine + H2O + Xanthosine 5'-phosphate => AMP + L-Glutamate + GMP + 2 H+ + Diphosphate | cytosol | 6.3.5.2 | GMPS | -
guanylate kinase (GMP:ATP) | ATP + GMP <=> ADP + GDP | cytosol | 2.7.4.8 | GUK1 | -
GMP reductase | GMP + 2 H+ + NADPH => IMP + NADP+ + Ammonium | cytosol | 1.7.1.7 | (GMPR) or (GMPR2) or (GMPR2) or (GMPR2) | -
5'-nucleotidase (GMP) | GMP + H2O => Guanosine + Phosphate | cytosol | 3.1.3.5 | NT5C2 | -
5'-nucleotidase (XMP) | H2O + Xanthosine 5'-phosphate => Phosphate + Xanthosine | cytosol | 3.1.3.5 | NT5C2 | -
purine-nucleoside phosphorylase (Xanthosine) | Phosphate + Xanthosine <=> alpha-D-Ribose 1-phosphate + Xanthine | cytosol | 2.4.2.-, 2.4.2.1 | PNP | -
purine-nucleoside phosphorylase (Adenosine) | Adenosine + Phosphate <=> Adenine + alpha-D-Ribose 1-phosphate | cytosol | 2.4.2.1 | PNP | -
ATP diphosphohydrolase | ATP + 2 H2O => AMP + 2 H+ + 2 Phosphate | extracellular space | 3.6.1.5 | (ENTPD2) or (ENTPD2) or (ENTPD1) or (ENTPD3) or (ENTPD6) or (ENTPD5) | -
ATP diphosphohydrolase | ADP + H2O => AMP + H+ + Phosphate | extracellular space | 3.1.3, 3.1.3.2, 3.6.1.15 | (ENTPD2) or (ENTPD2) or (ENTPD1) or (ENTPD3) or (ENTPD6) or (ENTPD5) | -
3',5'-bisphosphate nucleotidase | H2O + Adenosine 3',5'-bisphosphate => AMP + Phosphate | cytosol | 3.1.3.7, 3.1.3.97 | BPNT1 | -
cytidine kinase (ATP) | ATP + Cytidine => ADP + CMP + H+ | cytosol | 2.7.1.213, 2.7.1.48 | (UCK2) or (UCK1) | -
cytidine kinase (ATP), mitochondrial | ATP + Cytidine => ADP + CMP + H+ | mitochondrion | 2.7.1.213, 2.7.1.48 | - | -
cytidine deaminase, nuclear | Cytidine + H2O + H+ => Ammonium + Uridine | nucleus | 3.5.4.5 | AICDA | -
cytidylate kinase (CMP) | ATP + CMP <=> ADP + CDP | cytosol | 2.7.4.14, 2.7.4.25 | CMPK1 | -
cytidylate kinase (CMP,dGTP) | CMP + dGTP <=> CDP + dGDP | cytosol | - | CMPK1 | -
cytidylate kinase (CMP)(GTP) | CMP + GTP <=> CDP + GDP | cytosol | - | (AK5) or (AK5) | -
cytidylate kinase (dCMP) | CTP + dCMP <=> CDP + dCDP | cytosol | - | CMPK1 | -
cytidylate kinase (CMP,CTP) | CMP + CTP <=> 2 CDP | cytosol | - | CMPK1 | -
cytidylate kinase (CMP,UTP) | CMP + UTP <=> CDP + UDP | cytosol | - | CMPK1 | -
cytidylate kinase (CMP,dATP) | CMP + dATP <=> CDP + dADP | cytosol | - | CMPK1 | -
cytidylate kinase (CMP,dCTP) | CMP + dCTP <=> CDP + dCDP | cytosol | - | CMPK1 | -
nucleoside-diphosphate kinase (ATP:CDP) | ATP + CDP <=> ADP + CTP | cytosol | 2.7.4.6 | (NME3) or (NME7) or (NME2 and NME1) or (NME7) or (NME6) or (NME2 and NME1) | -
UMP kinase (CTP) | CTP + UMP <=> CDP + UDP | cytosol | - | CMPK1 | -
ribonucleoside-diphosphate reductase (CDP) | CDP + Reduced thioredoxin => dCDP + H2O + Oxidized thioredoxin | cytosol | 1.17.4.1 | RRM1 and RRM2 | -
cytidylate kinase (dCMP,dGTP) | dCMP + dGTP <=> dCDP + dGDP | cytosol | - | CMPK1 | -
cytidylate kinase (dCMP,dCTP) | dCMP + dCTP <=> 2 dCDP | cytosol | - | CMPK1 | -
cytidylate kinase (dCMP,dATP) | dATP + dCMP <=> dADP + dCDP | cytosol | - | CMPK1 | -
adenylate kinase (d form) | dAMP + dATP <=> 2 dADP | cytosol | - | (AK5) or (AK5) | -
nucleoside-diphosphate kinase (ATP:dADP) | ATP + dADP <=> ADP + dATP | cytosol | 2.7.4.6 | (NME3) or (NME2 and NME1) or (NME6) or (NME7) or (NME7) or (NME2 and NME1) | -
UMP kinase (dATP) | dATP + UMP <=> dADP + UDP | cytosol | - | CMPK1 | -
cytidylate kinase (dCMP,UTP) | dCMP + UTP <=> dCDP + UDP | cytosol | - | CMPK1 | -
cytidylate kinase (dCMP) | ATP + dCMP <=> ADP + dCDP | cytosol | 2.7.4.13, 2.7.4.14, 2.7.4.25 | CMPK1 | -
cytidylate kinase (dCMP)(GTP) | dCMP + GTP <=> dCDP + GDP | cytosol | - | (AK5) or (AK5) | -
nucleoside-diphosphatase (dCDP) | dCDP + H2O => dCMP + H+ + Phosphate | cytosol | 3.6.1.12, 3.6.1.6 | - | -
nucleoside-diphosphate kinase (ATP:dCDP) | ATP + dCDP <=> ADP + dCTP | cytosol | 2.7.4.6 | (NME3) or (NME2 and NME1) or (NME6) or (NME7) or (NME7) or (NME2 and NME1) | -
UMP kinase (dCTP) | dCTP + UMP <=> dCDP + UDP | cytosol | - | CMPK1 | -
deoxyguanylate kinase (dGMP:ATP) | ATP + dGMP <=> ADP + dGDP | cytosol | 2.7.4.12, 2.7.4.13, 2.7.4.8 | GUK1 | -
nucleoside-diphosphate kinase (ATP:dGDP) | ATP + dGDP <=> ADP + dGTP | cytosol | 2.7.4.6 | (NME3) or (NME2 and NME1) or (NME6) or (NME7) or (NME7) or (NME2 and NME1) | -
UMP kinase (dGTP) | dGTP + UMP <=> dGDP + UDP | cytosol | - | CMPK1 | -
thioredoxin reductase (NADPH) | H+ + NADPH + Oxidized thioredoxin => NADP+ + Reduced thioredoxin | cytosol | 1.6.4.5, 1.8.1.9 | (TXNRD1) or (TXNRD1) or (TXNRD1) or (TXNRD1) | -
ribonucleoside-diphosphate reductase (ADP) | ADP + Reduced thioredoxin => dADP + H2O + Oxidized thioredoxin | cytosol | 1.17.4.1 | RRM1 and RRM2 | -
ribonucleoside-diphosphate reductase (GDP) | GDP + Reduced thioredoxin => dGDP + H2O + Oxidized thioredoxin | cytosol | 1.17.4.1 | RRM1 and RRM2 | -
ribonucleoside-diphosphate reductase (UDP) | Reduced thioredoxin + UDP => dUDP + H2O + Oxidized thioredoxin | cytosol | 1.17.4.1 | RRM1 and RRM2 | -
nucleoside-diphosphatase (dUDP) | dUDP + H2O => dUMP + H+ + Phosphate | cytosol | 3.6.1.23 | DTYMK | -
thymidylate synthase | dUMP + 5,10-Methylenetetrahydrofolate => 7,8-Dihydrofolate + dTMP | cytosol | 2.1.1.45 | TYMS | -
dTMP kinase | ATP + dTMP <=> ADP + dTDP | cytosol | 2.7.4.12, 2.7.4.13, 2.7.4.9 | DTYMK | -
nucleoside-diphosphate kinase (ATP:dTDP) | ATP + dTDP <=> ADP + dTTP | cytosol | 2.7.4.6 | (NME3) or (NME2 and NME1) or (NME6) or (NME7) or (NME7) or (NME2 and NME1) | -
nucleoside-diphosphate kinase (ATP:dUDP) | ATP + dUDP <=> ADP + dUTP | cytosol | 2.7.4.6 | (NME3) or (NME2 and NME1) or (NME6) or (NME7) or (NME7) or (NME2 and NME1) | -
cytidylate kinase (CMP),mitochondrial | ATP + CMP <=> ADP + CDP | mitochondrion | 2.7.4.14, 2.7.4.25 | - | -
nucleoside-diphosphate kinase (ATP:CDP), mitochondrial | ATP + CDP <=> ADP + CTP | mitochondrion | 2.7.4.6 | NME4 | -
cytidylate kinase (CMP),nuclear | ATP + CMP <=> ADP + CDP | nucleus | 2.7.4.14, 2.7.4.25 | CMPK1 | -
cytidylate kinase (CMP,dGTP),nuclear | CMP + dGTP <=> CDP + dGDP | nucleus | - | CMPK1 | -
cytidylate kinase (dCMP,CTP),nuclear | CTP + dCMP <=> CDP + dCDP | nucleus | - | CMPK1 | -
cytidylate kinase (CMP),nuclear | CMP + GTP <=> CDP + GDP | nucleus | - | CMPK1 | -
cytidylate kinase (CMP,CTP),nuclear | CMP + CTP <=> 2 CDP | nucleus | - | CMPK1 | -
cytidylate kinase (CMP,UTP),nuclear | CMP + UTP <=> CDP + UDP | nucleus | - | CMPK1 | -
cytidylate kinase (CMP,dATP),nuclear | CMP + dATP <=> CDP + dADP | nucleus | - | CMPK1 | -
cytidylate kinase (CMP,dCTP),nuclear | CMP + dCTP <=> CDP + dCDP | nucleus | - | CMPK1 | -
nucleoside-diphosphate kinase (ATP:CDP),nuclear | ATP + CDP <=> ADP + CTP | nucleus | 2.7.4.6 | (NME2 and NME1) or (NME1 and NME2) | -
UMP kinase (CTP),nuclear | CTP + UMP <=> CDP + UDP | nucleus | - | CMPK1 | -
cytidylate kinase (dCMP,dGTP),nuclear | dCMP + dGTP <=> dCDP + dGDP | nucleus | - | CMPK1 | -
cytidylate kinase (dCMP,dCTP),nuclear | dCMP + dCTP <=> 2 dCDP | nucleus | - | CMPK1 | -
cytidylate kinase (dCMP,dATP),nuclear | dATP + dCMP <=> dADP + dCDP | nucleus | - | CMPK1 | -
nucleoside-diphosphate kinase (ATP:dADP), nuclear | ATP + dADP <=> ADP + dATP | nucleus | 2.7.4.6 | (NME2 and NME1) or (NME1 and NME2) | -
UMP kinase (dATP),nuclear | dATP + UMP <=> dADP + UDP | nucleus | - | CMPK1 | -
cytidylate kinase (dCMP,CTP),nuclear | dCMP + UTP <=> dCDP + UDP | nucleus | - | CMPK1 | -
cytidylate kinase (dCMP),nuclear | ATP + dCMP <=> ADP + dCDP | nucleus | 2.7.4.13, 2.7.4.14, 2.7.4.25 | CMPK1 | -
cytidylate kinase (dCMP,GTP),nuclear | dCMP + GTP <=> dCDP + GDP | nucleus | - | CMPK1 | -
nucleoside-diphosphate kinase (ATP:dCDP), nuclear | ATP + dCDP <=> ADP + dCTP | nucleus | 2.7.4.6 | (NME2 and NME1) or (NME1 and NME2) | -
UMP kinase (dCTP),nuclear | dCTP + UMP <=> dCDP + UDP | nucleus | - | CMPK1 | -
nucleoside-diphosphate kinase (ATP:dGDP), nuclear | ATP + dGDP <=> ADP + dGTP | nucleus | 2.7.4.6 | (NME2 and NME1) or (NME1 and NME2) | -
UMP kinase (dGTP),nuclear | dGTP + UMP <=> dGDP + UDP | nucleus | - | CMPK1 | -
Deoxyadenosine deaminase, extracellular | Deoxyadenosine + H2O + H+ => Deoxyinosine + Ammonium | extracellular space | 3.5.4.4 | ADA | -
Deoxycytidine kinase, nuclear (ATP) | ATP + Deoxycytidine <=> ADP + dCMP + H+ | nucleus | 2.7.1.145, 2.7.1.213, 2.7.1.74 | DCK | -
Deoxycytidine kinase, nuclear (UTP) | Deoxycytidine + UTP <=> dCMP + H+ + UDP | nucleus | 2.7.1.74 | DCK | -
deoxycytidine deaminase, nuclear | Deoxycytidine + H2O + H+ => Deoxyuridine + Ammonium | nucleus | 3.5.4.5 | AICDA | -
deoxyguanosine kinase | ATP + Deoxyguanosine => ADP + dGMP + H+ | mitochondrion | 2.7.1.113, 2.7.1.145, 2.7.1.74 | (DGUOK) or (DGUOK) or (DGUOK) or (DGUOK) or (DGUOK) | -
deoxyguanylate kinase (dGMP:dATP) (mitochondrial) | dATP + dGMP <=> dADP + dGDP | mitochondrion | - | - | -
nucleoside-diphosphate kinase (ATP:dADP), mitochondrial | ATP + dADP <=> ADP + dATP | mitochondrion | 2.7.4.6 | NME4 | -
nucleoside-diphosphate kinase (ATP:dGDP), mitochondrial | ATP + dGDP <=> ADP + dGTP | mitochondrion | 2.7.4.6 | NME4 | -
deoxyuridine kinase (ATP:Deoxyuridine) | ATP + Deoxyuridine => ADP + dUMP + H+ | cytosol | 2.7.1.145, 2.7.1.21 | (TK1) or (TK2) | -
deoxyuridine phosphorylase | Deoxyuridine + Phosphate <=> 2-Deoxy-D-ribose 1-phosphate + Uracil | cytosol | 2.4.2.1, 2.4.2.2, 2.4.2.3 | (PNP) or (UPP2) | -
guanylate cyclase | GTP => 3',5'-Cyclic GMP + Diphosphate | cytosol | 4.6.1.1, 4.6.1.2 | (GUCY1A2 and GUCY1B1) or (NPR2) or (GUCY1A1 and GUCY1B2) or (GUCY2F) or (NPR2) or (GUCY2C) or (NPR1) or (GUCY1A2 and GUCY1B2) or (GUCY2D) or (GUCY1A1 and GUCY1B1) | -
3',5'-cyclic-nucleotide phosphodiesterase | 3',5'-Cyclic GMP + H2O => GMP + H+ | cytosol | 3.1.4.17, 3.1.4.35 | (PDE3A) or (PDE6C) or (PDE9A) or (PDE5A) or (PDE9A) or (PDE1A) or (PDE9A) or (PDE11A) or (PDE5A) or (PDE10A) or (PDE9A) or (PDE6A and PDE6B and PDE6H) or (PDE3B) or (PDE9A) or (PDE9A) or (PDE1C) or (PDE1A) or (PDE2A) or (PDE9A) or (PDE1B) or (PDE5A) or (PDE9A) or (PDE9A) or (PDE9A) or (PDE9A) or (PDE9A) or (PDE9A) or (PDE9A) or (PDE3B) or (PDE9A) or (PDE9A) or (PDE6A and PDE6C and PDE6D and PDE6B and PDE6G) or (PDE9A) | -
nucleoside-diphosphatase (IDP), extracellular | H2O + IDP => H+ + IMP + Phosphate | extracellular space | 3.6.1.5, 3.6.1.6, 3.6.1.64 | CANT1 | -
nucleoside-diphosphatase (GDP), extracellular | GDP + H2O => GMP + H+ + Phosphate | extracellular space | 3.6.1.42, 3.6.1.5, 3.6.1.6 | CANT1 | -
5'-nucleotidase (GMP), extracellular | GMP + H2O => Guanosine + Phosphate | extracellular space | 3.1.3.5 | NT5E | -
nucleoside-diphosphatase (UDP), endoplasmic reticulum | H2O + UDP => H+ + Phosphate + UMP | endoplasmic reticulum | 3.1.3.2, 3.6.1.5, 3.6.1.6 | - | -
nucleoside-diphosphatase (UDP), extracellular | H2O + UDP => H+ + Phosphate + UMP | extracellular space | 3.1.3.2, 3.6.1.5, 3.6.1.6 | CANT1 | -
5'-nucleotidase (UMP), extracellular | H2O + UMP => Phosphate + Uridine | extracellular space | 3.1.3.5 | NT5E | -
nucleoside-diphosphatase (UTP), extracellular | H2O + UTP => H+ + Phosphate + UDP | extracellular space | 3.1.3.2, 3.6.1.15, 3.6.1.39 | CANT1 | -
nucleoside-diphosphate kinase (ATP:GDP) | ATP + GDP <=> ADP + GTP | cytosol | 2.7.4.6 | (NME3) or (NME6) or (NME2 and NME1) or (NME7) or (NME2 and NME1) or (NME7) | -
nucleoside-diphosphate kinase (ATP:dIDP) | ATP + dIDP <=> ADP + dITP | cytosol | 2.7.4.6 | (NME3) or (NME2 and NME1) or (NME6) or (NME7) or (NME7) or (NME2 and NME1) | -
nucleoside-diphosphate kinase (ATP:dIDP), nuclear | ATP + dIDP <=> ADP + dITP | nucleus | 2.7.4.6 | (NME2 and NME1) or (NME1 and NME2) | -
nucleoside-diphosphate kinase (ATP:GDP), mitochondrial | ATP + GDP <=> ADP + GTP | mitochondrion | 2.7.4.6 | NME4 | -
nucleoside-diphosphate kinase (ATP:GDP), nuclear | ATP + GDP <=> ADP + GTP | nucleus | 2.7.4.6 | (NME2 and NME1) or (NME1 and NME2) | -
nucleoside-diphosphate kinase (ATP:UDP) | ATP + UDP <=> ADP + UTP | cytosol | 2.7.4.6 | (NME3) or (NME7) or (NME2 and NME1) or (NME6) or (NME2 and NME1) or (NME7) | -
CTP synthase (NH3) | ATP + Ammonium + UTP => ADP + CTP + 2 H+ + Phosphate | cytosol | 6.3.4.2 | CTPS1 | -
UMP kinase (UTP) | UMP + UTP <=> 2 UDP | cytosol | - | CMPK1 | -
nucleoside-diphosphate kinase (ATP:UDP), nuclear | ATP + UDP <=> ADP + UTP | nucleus | 2.7.4.6 | (NME2 and NME1) or (NME1 and NME2) | -
UMP kinase (UTP),nuclear | UMP + UTP <=> 2 UDP | nucleus | - | CMPK1 | -
nucleoside-diphosphate kinase (ATP:dTDP), mitochondrial | ATP + dTDP <=> ADP + dTTP | mitochondrion | 2.7.4.6 | NME4 | -
nucleoside-diphosphate kinase (ATP:dTDP), nuclear | ATP + dTDP <=> ADP + dTTP | nucleus | 2.7.4.6 | (NME2 and NME1) or (NME1 and NME2) | -
nucleoside-diphosphate kinase (ATP:dUDP), nuclear | ATP + dUDP <=> ADP + dUTP | nucleus | 2.7.4.6 | (NME2 and NME1) or (NME1 and NME2) | -
dUTP diphosphatase, nuclear | dUTP + H2O => dUMP + H+ + Diphosphate | nucleus | 3.6.1.-, 3.6.1.23, 3.6.1.9 | DUT | -
nucleoside-diphosphate kinase (ATP:dCDP), mitochondrial | ATP + dCDP <=> ADP + dCTP | mitochondrion | 2.7.4.6 | NME4 | -
nucleoside-diphosphate kinase (ATP:IDP) | ATP + IDP <=> ADP + ITP | cytosol | 2.7.4.6 | (NME3) or (NME2 and NME1) or (NME6) or (NME7) or (NME7) or (NME2 and NME1) | -
nucleoside-diphosphate kinase (ATP:IDP), nuclear | ATP + IDP <=> ADP + ITP | nucleus | 2.7.4.6 | (NME2 and NME1) or (NME1 and NME2) | -
5'-nucleotidase (CMP), extracellular | CMP + H2O => Cytidine + Phosphate | extracellular space | 3.1.3.5, 3.1.3.91 | NT5E | -
5'-nucleotidase (AMP) | AMP + H2O => Adenosine + Phosphate | cytosol | 3.1.3.5 | (NT5C2) or (NT5C1B) or (NT5C1B) | -
adenosine kinase | Adenosine + ATP => ADP + AMP + H+ | cytosol | 2.7.1.20, 2.7.1.74 | (ADK) or (ADK) | -
5'-nucleotidase (AMP), extracellular | AMP + H2O => Adenosine + Phosphate | extracellular space | 3.1.3.5 | NT5E | -
Adenosine deaminase, extracellular | Adenosine + H2O + H+ => Inosine + Ammonium | extracellular space | 3.5.4.4 | ADA | -
5'-nucleotidase (dGMP) | dGMP + H2O => Deoxyguanosine + Phosphate | cytosol | 3.1.3.5, 3.1.3.89 | (NT5C2) or (NT5C) | -
nucleoside-triphosphatase (GTP) | GTP + H2O => GDP + H+ + Phosphate | extracellular space | 3.6.1.15, 3.6.1.5, 3.6.5.1 | CANT1 | -
3',5'-cyclic-nucleotide phosphodiesterase, Nucleus | 3',5'-Cyclic GMP + H2O => GMP + H+ | nucleus | - | PDE9A | -
sulfate adenylyltransferase | ATP + H+ + Sulfate => Adenosine 5'-phosphosulfate + Diphosphate | cytosol | 2.7.7.4 | (PAPSS2) or (PAPSS1) | -
adenylyl-sulfate kinase | Adenosine 5'-phosphosulfate + ATP => ADP + H+ + 3'-Phosphoadenylyl sulfate | cytosol | 2.7.1.25 | (PAPSS2) or (PAPSS1) | -
3',5'-bisphosphate nucleotidase (paps) | H2O + 3'-Phosphoadenylyl sulfate => Adenosine 5'-phosphosulfate + Phosphate | cytosol | 3.1.3.7 | BPNT1 | -
thymidine kinase (ATP:thymidine) | ATP + Thymidine => ADP + dTMP + H+ | cytosol | 2.7.1.145, 2.7.1.21 | (TK2) or (TK1) | -
UMP kinase | ATP + UMP <=> ADP + UDP | cytosol | 2.7.4.14, 2.7.4.22, 2.7.4.4 | CMPK1 | -
UMP kinase (GTP) | GTP + UMP <=> GDP + UDP | cytosol | - | CMPK1 | -
UMP kinase (GTP),nuclear | GTP + UMP <=> GDP + UDP | nucleus | - | CMPK1 | -
UMP kinase, nuclear | ATP + UMP <=> ADP + UDP | nucleus | 2.7.4.14, 2.7.4.22, 2.7.4.4 | CMPK1 | -
Deoxyadenosine deaminase | Deoxyadenosine + H2O + H+ => Deoxyinosine + Ammonium | cytosol | 3.5.4.4 | ADA | -
deoxyadenosine kinase | ATP + Deoxyadenosine => ADP + dAMP + H+ | cytosol | 2.7.1.145, 2.7.1.74, 2.7.1.76 | - | -
5'-nucleotidase (dAMP) | dAMP + H2O => Deoxyadenosine + Phosphate | cytosol | 3.1.3.5, 3.1.3.89 | NT5C2 | -
deoxyuridine kinase (ATP:Deoxyuridine), mitochondrial | ATP + Deoxyuridine => ADP + dUMP + H+ | mitochondrion | 2.7.1.145, 2.7.1.21 | TK2 | -
5'-nucleotidase (dUMP),mitochondrial | dUMP + H2O => Deoxyuridine + Phosphate | mitochondrion | 3.1.3.5, 3.1.3.89 | NT5M | -
uridylate kinase (dUMP), mitochondrial | ATP + dUMP <=> ADP + dUDP | mitochondrion | 2.7.4.13, 2.7.4.4, 2.7.4.9 | - | -
nucleoside-diphosphate kinase (ATP:dUDP), mitochondrial | ATP + dUDP <=> ADP + dUTP | mitochondrion | 2.7.4.6 | NME4 | -
dUTP diphosphatase | dUTP + H2O => dUMP + H+ + Diphosphate | mitochondrion | 3.6.1.-, 3.6.1.23, 3.6.1.9 | DUT | -
5'-nucleotidase (dTMP), mitochondrial | dTMP + H2O => Phosphate + Thymidine | mitochondrion | 3.1.3.35, 3.1.3.5, 3.1.3.89 | NT5M | -
thymidine kinase (ATP:thymidine) | ATP + Thymidine => ADP + dTMP + H+ | mitochondrion | 2.7.1.145, 2.7.1.21 | TK2 | -

Genes: ADA, AK7, AK1, AK5, AK4, AK2, AK3, ADCY6, ADCY10, ADCY3, ADCY8, ADCY2, ADCY7, ADCY1, ADCY4, ADCY9, ADCY5, ADK, NUDT5, PAPSS2, PAPSS1, ADSL, ADSS2, ADSS1, AMPD2, AMPD1, AMPD3, ENTPD2, ENTPD1, ENTPD3, ENTPD6, ENTPD5, BPNT1, CTPS1, UCK2, UCK1, AICDA, CMPK1, DCK, GUK1, DGUOK, DTYMK, TK1, TK2, PNP, UPP2, DUT, GMPR, GMPR2, GMPS, GUCY1A2, GUCY1B1, NPR2, GUCY1A1, GUCY1B2, GUCY2F, GUCY2C, NPR1, GUCY2D, IMPDH1, IMPDH2, CANT1, NME3, NME6, NME2, NME1, NME7, NME4, NT5C2, NT5M, NT5E, NT5C1B, NT5C, PDE3A, PDE4B, PDE8A, PDE1B, PDE7A, PDE4C, PDE1C, PDE4D, PDE1A, PDE3B, PDE8B, PDE10A, PDE4A, PDE2A, PDE11A, PDE7B, PDE6C, PDE9A, PDE5A, PDE6A, PDE6B, PDE6H, PDE6D, PDE6G, RRM1, RRM2, TYMS, TXNRD1

Subsystem: Nucleotides